Path2Models BMID000000142749: Phenylalanine metabolism
Organism: Aciduliprofundum sp. (strain MAR08-339)
5 reactions and 3 genes.
The model assigns no subsystems; reactions are grouped by the KEGG pathway of their KEGG reaction, so a group may be only a fragment of its pathway. Arrows are two-way because the pipeline did not curate directions.

- 2-oxoglutarate + L-phenylalanine ⇌ keto-phenylpyruvate + L-glutamate in the intracellular. L-Phenylalanine:2-oxoglutarate aminotransferase (EC 2.6.1.1, 2.6.1.24, 2.6.1.42, 2.6.1.5, 2.6.1.57, 2.6.1.58, 2.6.1.60, 2.6.1.7, 2.6.1.9), encoded by ACIM339_RS02220 or ACIM339_RS03005.
- H2O + NAD(+) + L-phenylalanine ⇌ H(+) + NADH(2-) + NH4(+) + keto-phenylpyruvate in the intracellular. L-phenylalanine:NAD+ oxidoreductase (deaminating) (EC 1.4.1.20, 1.4.1.9), encoded by ACIM339_RS02220 or ACIM339_RS03005.
- H2O + dioxygen + L-phenylalanine ⇌ NH4(+) + keto-phenylpyruvate + hydrogen peroxide in the intracellular. L-Phenylalanine:oxygen oxidoreductase (deaminating) (EC 1.4.3.2), encoded by ACIM339_RS02220 or ACIM339_RS03005.
- pyruvate + L-phenylalanine ⇌ keto-phenylpyruvate + L-alanine zwitterion in the intracellular. L-phenylalanine:pyruvate aminotransferase (EC 2.6.1.58), encoded by ACIM339_RS02220 or ACIM339_RS03005.
- dioxygen + L-phenylalanine ⇌ CO(2) + 2-phenylacetamide in the intracellular. L-Phenylalanine:oxygen 2-oxidoreductase (decarboxylating) (EC 1.11.1.21, 1.11.1.7), encoded by katG.

Genes: ACIM339_RS02220, ACIM339_RS03005, katG